Vitamin B2 metabolism in Streptococcus mutans SA38
Subsystem of AGORA2 Streptococcus mutans SA38, a genome-scale metabolic model of Streptococcus mutans SA38, version 2.01. It holds 5 reactions and 9 genes.

- 4 Fe2+ + 4 proton + O2 => 4 Fe3+ + 2 Water in the cytosol. Ferroxidase (EC 1.16.3.1), encoded by SMU103_RS02175.
- ATP + GTP => AMP + Guanosine 3-diphosphate 5-triphosphate + proton in the cytosol. GTP diphosphokinase (EC 2.7.6.5), encoded by SMU103_RS02695 or (I6L88_RS08180 or SMU103_RS01150 or yjbM or SMU103_RS04525).
- ATP + Riboflavin => ADP + FMN + proton in the cytosol. Riboflavin Kinase (EC 2.7.1.26), encoded by 857104.3.181_19_17.peg.
- ATP + FMN + proton => Flavin adenine dinucleotide oxidized + Diphosphate in the cytosol. FMN Adenylyltransferase (EC 2.7.7.2), encoded by 857104.3.181_19_17.peg.
- FMN + proton + Nicotinamide adenine dinucleotide - reduced => Reduced FMN + Nicotinamide adenine dinucleotide in the cytosol. FMN reductase (EC 1.5.1.29), encoded by I6L88_RS03975 or I6L88_RS09460.

Genes: SMU103_RS02175, 857104.3.181_19_17.peg, I6L88_RS03975, I6L88_RS09460, SMU103_RS02695, I6L88_RS08180, SMU103_RS01150, yjbM, SMU103_RS04525